iGR385 (RLChang-Lab/iGR384-LGG): Pyruvate Metabolism
Organism: an organism or community that the file does not name
6 reactions and 7 genes.

- Ethanol + NAD+ <-> Acetaldehyde + H+ + NADH in the cytosol. Alcohol dehydrogenase (ethanol) (EC 1.1.1.1, 1.1.1.71), encoded by A0A7S7FNT5. Rhea 25290, 25291; KEGG R00754; MetaNetX MNXR95725.
- Acetaldehyde + CoA + NAD+ <-> Acetyl-CoA + H+ + NADH in the cytosol. acetaldehyde dehydrogenase (acetylating) (EC 1.2.1.10), no gene assigned. Rhea 23288, 23289; KEGG R00228; MetaNetX MNXR95210.
- Acetyl phosphate + CoA <-> Acetyl-CoA + Phosphate in the cytosol. Phosphotransacetylase (EC 2.3.1.8), encoded by A0A7S7FN73. Rhea 19521, 19522; KEGG R00230; MetaNetX MNXR103319.
- H+ + Oxaloacetate -> CO2 + Pyruvate in the cytosol. Oxaloacetate decarboxylase (EC 1.1.1.38, 1.1.1.40, 4.1.1.3), encoded by A0A7S7FNJ5 or A0A809MYY2 or C7T9S4 or A0A7S7FQP3. Rhea 15641, 15642; KEGG R00217; MetaNetX MNXR102097.
- CoA + Pyruvate -> Acetyl-CoA + Formate in the cytosol. Pyruvate formate lyase (EC 2.3.1.54), encoded by A0A7S7FPW2. Rhea 11844, 11845; KEGG R00212; MetaNetX MNXR102514.
- L-Lactate + O2 -> Acetate + CO2 + H2O in the cytosol. LO (EC 1.13.12.4), encoded by A0A7S7FNJ5 or A0A809MYY2 or C7T9S4 or A0A7S7FQP3. Rhea 16513, 16514; KEGG R00319; MetaNetX MNXR101118.